Pseudomonas_A_stutzeri_MAG_01_testmultiplegenomes (TheMEMOLab/SalmonMicrobialGenomeAtlas_SMGA): Fatty acid biosynthesis
Organism: an organism or community that the file does not name
34 reactions and 17 genes.
The model file names no subsystems; reactions are grouped by the subsystem or pathway that their identifiers have in BiGG, VMH, KEGG or MetaCyc, so a group may be only a fragment of its pathway.

- ATP + Bicarbonate + Acetyl-CoA => H+ + ADP + Phosphate + Malonyl CoA in the cytosol. Acetyl CoA carbon dioxide ligase ADP forming (EC 6.4.1.2), encoded by Pseudomonas_A_stutzeri_MAG_01__testmultiplegenomes.RAST.CDS.2667 or Pseudomonas_A_stutzeri_MAG_01__testmultiplegenomes.RAST.CDS.1093 or Pseudomonas_A_stutzeri_MAG_01__testmultiplegenomes.RAST.CDS.1155.
- H+ + Malonyl CoA + ACP <=> CoA + Malonyl-[acyl-carrier protein] in the cytosol. Malonyl CoA acyl carrier protein S malonyltransferase (EC 2.3.1.39, 2.3.1.85, 2.3.1.86), encoded by (Pseudomonas_A_stutzeri_MAG_01__testmultiplegenomes.RAST.CDS.2006 or Pseudomonas_A_stutzeri_MAG_01__testmultiplegenomes.RAST.CDS.4340) or (Pseudomonas_A_stutzeri_MAG_01__testmultiplegenomes.RAST.CDS.1448 or Pseudomonas_A_stutzeri_MAG_01__testmultiplegenomes.RAST.CDS.2004).
- Octanoyl-ACP (n-C8:0ACP) + Malonyl-[acyl-carrier protein] => CO2 + 3 Oxodecanoyl acyl carrier protein + ACP in the cytosol. Octanoyl acyl carrier protein malonyl acyl carrier protein C acyltransferase decarboxylating (EC 2.3.1.179, 2.3.1.180, 2.3.1.41), encoded by Pseudomonas_A_stutzeri_MAG_01__testmultiplegenomes.RAST.CDS.2203 or Pseudomonas_A_stutzeri_MAG_01__testmultiplegenomes.RAST.CDS.2007.
- NADP+ + 3R 3 Hydroxydecanoyl acyl carrier protein <=> H+ + NADPH + 3 Oxodecanoyl acyl carrier protein in the cytosol. 3R 3 Hydroxydecanoyl acyl carrier protein NADP plus oxidoreductase (EC 1.1.1.100, 2.3.1.85, 2.3.1.86), encoded by Pseudomonas_A_stutzeri_MAG_01__testmultiplegenomes.RAST.CDS.2005.
- Acetyl-CoA + ACP <=> CoA + Acetyl-ACP in the cytosol. acetyl CoA acyl carrier protein S acetyltransferase (EC 2.3.1.179, 2.3.1.180, 2.3.1.38), encoded by Pseudomonas_A_stutzeri_MAG_01__testmultiplegenomes.RAST.CDS.4340 or Pseudomonas_A_stutzeri_MAG_01__testmultiplegenomes.RAST.CDS.2006.
- Malonyl-[acyl-carrier protein] + Acetyl-ACP => CO2 + Acetoacetyl-ACP + ACP in the cytosol. Acyl acyl carrier protein malonyl acyl carrier protein C acyltransferase decarboxylating (EC 2.3.1.179, 2.3.1.180, 2.3.1.41), encoded by Pseudomonas_A_stutzeri_MAG_01__testmultiplegenomes.RAST.CDS.2203 or Pseudomonas_A_stutzeri_MAG_01__testmultiplegenomes.RAST.CDS.2007.
- H+ + CoA + Palmitoyl-ACP (n-C16:0ACP) <=> Palmitoyl-CoA (n-C16:0CoA) + ACP in the cytosol. Acyl carrier protein acetyltransferase, encoded by Pseudomonas_A_stutzeri_MAG_01__testmultiplegenomes.RAST.CDS.2004 or Pseudomonas_A_stutzeri_MAG_01__testmultiplegenomes.RAST.CDS.1448.
- NADP+ + 3R 3 Hydroxybutanoyl acyl carrier protein <=> NADPH + Acetoacetyl-ACP in the cytosol. 3R 3 Hydroxybutanoyl acyl carrier protein NADP plus oxidoreductase (EC 1.1.1.100, 2.3.1.85, 2.3.1.86), encoded by Pseudomonas_A_stutzeri_MAG_01__testmultiplegenomes.RAST.CDS.2005.
- Myristoyl-ACP (n-C14:0ACP) + Malonyl-[acyl-carrier protein] => CO2 + 3 Oxohexadecanoyl acp + ACP in the cytosol. Tetradecanoyl acyl carrier protein malonyl acyl carrier protein C acyltransferase decarboxylating (EC 2.3.1.179, 2.3.1.180, 2.3.1.41), encoded by Pseudomonas_A_stutzeri_MAG_01__testmultiplegenomes.RAST.CDS.2203 or Pseudomonas_A_stutzeri_MAG_01__testmultiplegenomes.RAST.CDS.2007.
- NADP+ + 3R 3 Hydroxypalmitoyl acyl carrier protein <=> NADPH + 3 Oxohexadecanoyl acp in the cytosol. 3R 3 Hydroxypalmitoyl acyl carrier protein NADP plus oxidoreductase (EC 1.1.1.100, 2.3.1.85, 2.3.1.86), encoded by Pseudomonas_A_stutzeri_MAG_01__testmultiplegenomes.RAST.CDS.2005.
- Dodecanoyl-ACP (n-C12:0ACP) + Malonyl-[acyl-carrier protein] => CO2 + 3 Oxotetradecanoyl acyl carrier protein + ACP in the cytosol. dodecanoyl acyl carrier protein malonyl acyl carrier protein C acyltransferase decarboxylating (EC 2.3.1.179, 2.3.1.180, 2.3.1.41), encoded by Pseudomonas_A_stutzeri_MAG_01__testmultiplegenomes.RAST.CDS.2203 or Pseudomonas_A_stutzeri_MAG_01__testmultiplegenomes.RAST.CDS.2007.
- NADP+ + (R)-3-Hydroxytetradecanoyl-[acyl-carrier protein] <=> NADPH + 3 Oxotetradecanoyl acyl carrier protein in the cytosol. 3R 3 Hydroxytetradecanoyl acyl carrier protein NADP plus oxidoreductase (EC 1.1.1.100, 2.3.1.85, 2.3.1.86), encoded by Pseudomonas_A_stutzeri_MAG_01__testmultiplegenomes.RAST.CDS.2005.
- Butyryl-ACP (n-C4:0ACP) + Malonyl-[acyl-carrier protein] => CO2 + 3 Oxohexanoyl acyl carrier protein + ACP in the cytosol. butyryl acyl carrier protein malonyl acyl carrier protein C acyltransferase decarboxylating (EC 2.3.1.179, 2.3.1.180, 2.3.1.41), encoded by Pseudomonas_A_stutzeri_MAG_01__testmultiplegenomes.RAST.CDS.2203 or Pseudomonas_A_stutzeri_MAG_01__testmultiplegenomes.RAST.CDS.2007.
- NADP+ + 3 Hydroxyhexanoyl acp <=> NADPH + 3 Oxohexanoyl acyl carrier protein in the cytosol. 3R 3 Hydroxyhexanoyl acyl carrier protein NADP plus oxidoreductase (EC 1.1.1.100, 2.3.1.85, 2.3.1.86), encoded by Pseudomonas_A_stutzeri_MAG_01__testmultiplegenomes.RAST.CDS.2005.
- Decanoyl-ACP (n-C10:0ACP) + Malonyl-[acyl-carrier protein] => CO2 + 3 Oxododecanoyl acyl carrier protein + ACP in the cytosol. Decanoyl acyl carrier protein malonyl acyl carrier protein C acyltransferase decarboxylating (EC 2.3.1.179, 2.3.1.180, 2.3.1.41), encoded by Pseudomonas_A_stutzeri_MAG_01__testmultiplegenomes.RAST.CDS.2203 or Pseudomonas_A_stutzeri_MAG_01__testmultiplegenomes.RAST.CDS.2007.
- NADP+ + 3 Hydroxydodecanoyl acyl carrier protein <=> NADPH + 3 Oxododecanoyl acyl carrier protein in the cytosol. 3R 3 Hydroxydodecanoyl acyl carrier protein NADP plus oxidoreductase (EC 1.1.1.100, 2.3.1.85, 2.3.1.86), encoded by Pseudomonas_A_stutzeri_MAG_01__testmultiplegenomes.RAST.CDS.2005.
- H+ + Hexanoyl-ACP (n-C6:0ACP) + Malonyl-[acyl-carrier protein] => CO2 + 3 Oxooctanoyl acyl carrier protein + ACP in the cytosol. hexanoyl acyl carrier protein malonyl acyl carrier protein C acyltransferase decarboxylating (EC 2.3.1.179, 2.3.1.180, 2.3.1.41), encoded by Pseudomonas_A_stutzeri_MAG_01__testmultiplegenomes.RAST.CDS.2203 or Pseudomonas_A_stutzeri_MAG_01__testmultiplegenomes.RAST.CDS.2007.
- NADP+ + 3 Hydroxyoctanoyl acyl carrier protein <=> H+ + NADPH + 3 Oxooctanoyl acyl carrier protein in the cytosol. 3R 3 Hydroxyoctanoyl acyl carrier protein NADP plus oxidoreductase (EC 1.1.1.100, 2.3.1.85, 2.3.1.86), encoded by Pseudomonas_A_stutzeri_MAG_01__testmultiplegenomes.RAST.CDS.2005.
- ATP + CoA + Hexadecanoate (n-C16:0) => H+ + Diphosphate + AMP + Palmitoyl-CoA (n-C16:0CoA) in the cytosol. Palmitate CoA ligase AMP forming (EC 6.2.1.3), encoded by Pseudomonas_A_stutzeri_MAG_01__testmultiplegenomes.RAST.CDS.2387 or Pseudomonas_A_stutzeri_MAG_01__testmultiplegenomes.RAST.CDS.688 or Pseudomonas_A_stutzeri_MAG_01__testmultiplegenomes.RAST.CDS.2114 or Pseudomonas_A_stutzeri_MAG_01__testmultiplegenomes.RAST.CDS.2113.
- 3R 3 Hydroxybutanoyl acyl carrier protein <=> H2O + But-2-enoyl-[acyl-carrier protein] in the cytosol. 3R 3 Hydroxybutanoyl acyl carrier protein hydro lyase (EC 4.2.1.58), encoded by Pseudomonas_A_stutzeri_MAG_01__testmultiplegenomes.RAST.CDS.2672 or Pseudomonas_A_stutzeri_MAG_01__testmultiplegenomes.RAST.CDS.2202.
- 2 H+ + NADH + But-2-enoyl-[acyl-carrier protein] => NAD+ + Butyryl-ACP (n-C4:0ACP) in the cytosol. Butyryl acyl carrier protein malonyl CoA C acyltransferasedecarboxylating oxoacyl and enoyl reducing (EC 1.3.1.9, 2.3.1.86), encoded by Pseudomonas_A_stutzeri_MAG_01__testmultiplegenomes.RAST.CDS.3627.
- 3 Hydroxyhexanoyl acp <=> H2O + Trans Hex 2 enoyl acp in the cytosol. 3R 3 Hydroxybutanoyl acyl carrier protein hydro lyase (EC 2.3.1.85, 2.3.1.86, 4.2.1.58), encoded by Pseudomonas_A_stutzeri_MAG_01__testmultiplegenomes.RAST.CDS.2672 or Pseudomonas_A_stutzeri_MAG_01__testmultiplegenomes.RAST.CDS.2202.
- H+ + NADH + Trans Hex 2 enoyl acp => NAD+ + Hexanoyl-ACP (n-C6:0ACP) in the cytosol. Hexanoyl acyl carrier protein malonyl CoA C acyltransferasedecarboxylating oxoacyl and enoyl reducing (EC 1.3.1.9, 2.3.1.86), encoded by Pseudomonas_A_stutzeri_MAG_01__testmultiplegenomes.RAST.CDS.3627.
- 3 Hydroxydodecanoyl acyl carrier protein <=> H2O + Trans Dodec 2 enoyl acyl carrier protein in the cytosol. 3R 3 Hydroxybutanoyl acyl carrier protein hydro lyase (EC 2.3.1.85, 2.3.1.86, 4.2.1.58), encoded by Pseudomonas_A_stutzeri_MAG_01__testmultiplegenomes.RAST.CDS.2672 or Pseudomonas_A_stutzeri_MAG_01__testmultiplegenomes.RAST.CDS.2202.
- 2 H+ + NADH + Trans Dodec 2 enoyl acyl carrier protein => NAD+ + Dodecanoyl-ACP (n-C12:0ACP) in the cytosol. Dodecanoyl acyl carrier protein malonyl CoA C acyltransferasedecarboxylating oxoacyl and enoyl reducing (EC 1.3.1.9, 2.3.1.86), encoded by Pseudomonas_A_stutzeri_MAG_01__testmultiplegenomes.RAST.CDS.3627.
- 3R 3 Hydroxypalmitoyl acyl carrier protein <=> H2O + Trans-Hexadec-2-enoyl-[acyl-carrier protein] in the cytosol. 3R 3 Hydroxypalmitoyl acyl carrier protein hydro lyase (EC 2.3.1.85, 2.3.1.86, 4.2.1.61), encoded by Pseudomonas_A_stutzeri_MAG_01__testmultiplegenomes.RAST.CDS.2672 or Pseudomonas_A_stutzeri_MAG_01__testmultiplegenomes.RAST.CDS.2202.
- H+ + NADH + Trans-Hexadec-2-enoyl-[acyl-carrier protein] => NAD+ + Palmitoyl-ACP (n-C16:0ACP) in the cytosol. Hexadecanoyl acyl carrier protein malonyl CoA C acyltransferasedecarboxylating oxoacyl and enoyl reducing (EC 1.3.1.9, 2.3.1.86), encoded by Pseudomonas_A_stutzeri_MAG_01__testmultiplegenomes.RAST.CDS.3627.
- 3R 3 Hydroxydecanoyl acyl carrier protein <=> H2O + H+ + Trans Dec 2 enoyl acyl carrier protein in the cytosol. 3R 3 Hydroxybutanoyl acyl carrier protein hydro lyase (EC 2.3.1.85, 2.3.1.86, 4.2.1.58), encoded by Pseudomonas_A_stutzeri_MAG_01__testmultiplegenomes.RAST.CDS.2202.
- 2 H+ + NADH + Trans Dec 2 enoyl acyl carrier protein => NAD+ + Decanoyl-ACP (n-C10:0ACP) in the cytosol. Decanoyl acyl carrier protein malonyl CoA C acyltransferasedecarboxylating oxoacyl and enoyl reducing (EC 1.3.1.9, 2.3.1.86), encoded by Pseudomonas_A_stutzeri_MAG_01__testmultiplegenomes.RAST.CDS.3627.
- Trans Dec 2 enoyl acyl carrier protein <=> cis-3-Decenoyl-[acyl-carrier protein] in the cytosol. decenoyl acyl carrier protein delta2 trans delta3 cis isomerase (EC 5.3.3.14), encoded by Pseudomonas_A_stutzeri_MAG_01__testmultiplegenomes.RAST.CDS.2202 or Pseudomonas_A_stutzeri_MAG_01__testmultiplegenomes.RAST.CDS.2202.
- 3 Hydroxyoctanoyl acyl carrier protein <=> H2O + Trans Oct 2 enoyl acp in the cytosol. 3R 3 Hydroxybutanoyl acyl carrier protein hydro lyase (EC 2.3.1.85, 2.3.1.86, 4.2.1.58), encoded by Pseudomonas_A_stutzeri_MAG_01__testmultiplegenomes.RAST.CDS.2672 or Pseudomonas_A_stutzeri_MAG_01__testmultiplegenomes.RAST.CDS.2202.
- H+ + NADH + Trans Oct 2 enoyl acp => NAD+ + Octanoyl-ACP (n-C8:0ACP) in the cytosol. Octanoyl acyl carrier protein malonyl CoA C acyltransferasedecarboxylating oxoacyl and enoyl reducing (EC 1.3.1.9, 2.3.1.86), encoded by Pseudomonas_A_stutzeri_MAG_01__testmultiplegenomes.RAST.CDS.3627.
- (R)-3-Hydroxytetradecanoyl-[acyl-carrier protein] <=> H2O + Trans-Tetradec-2-enoyl-[acyl-carrier protein] in the cytosol. 3R 3 Hydroxypalmitoyl acyl carrier protein hydro lyase (EC 2.3.1.85, 2.3.1.86, 4.2.1.59), encoded by Pseudomonas_A_stutzeri_MAG_01__testmultiplegenomes.RAST.CDS.2202.
- 2 H+ + NADH + Trans-Tetradec-2-enoyl-[acyl-carrier protein] => NAD+ + Myristoyl-ACP (n-C14:0ACP) in the cytosol. Tetradecanoyl acyl carrier protein malonyl CoA C acyltransferasedecarboxylating oxoacyl and enoyl reducing (EC 1.3.1.9, 2.3.1.86), encoded by Pseudomonas_A_stutzeri_MAG_01__testmultiplegenomes.RAST.CDS.3627.